# Carbon metabolism - Eublepharis macularius (Leopard gecko)
KEGG pathway emc01200
Organism: Eublepharis macularius (Leopard gecko) (Eukaryotes > Animals > Reptiles > Squamata)
The steps and any description are KEGG's general ones. This genome's genes are matched to them by orthology.
Class: Pathway map

Carbon metabolism is the most basic aspect of life. This map presents an overall view of central carbon metabolism, where the number of carbons is shown for each compound denoted by a circle, excluding a cofactor (CoA, CoM, THF, or THMPT) that is replaced by an asterisk. The map contains carbon utilization pathways of glycolysis (map00010), pentose phosphate pathway (map00030), and citrate cycle (map00020), and six known carbon fixation pathways (map00710 and map00720) as well as some pathways of methane metabolism (map00680). The six carbon fixation pathways are: (1) reductive pentose phosphate cycle (Calvin cycle) in plants and cyanobacteria that perform oxygenic photosynthesis, (2) reductive citrate cycle in photosynthetic green sulfur bacteria and some chemolithoautotrophs, (3) 3-hydroxypropionate bi-cycle in photosynthetic green nonsulfur bacteria, two variants of 4-hydroxybutyrate pathways in Crenarchaeota called (4) hydroxypropionate-hydroxybutyrate cycle and (5) dicarboxylate-hydroxybutyrate cycle, and (6) reductive acetyl-CoA pathway in methanogenic bacteria.

Pentose phosphate pathway (Pentose phosphate cycle) (module M00004, complete in this genome):
1. beta-D-Glucose 6-phosphate => D-Glucono-1,5-lactone 6-phosphate. beta-D-Glucose 6-phosphate + NADP+ <=> D-Glucono-1,5-lactone 6-phosphate + NADPH + H+ (R02736, EC 1.1.1.363, 1.1.1.49). Catalysed by glucose-6-phosphate 1-dehydrogenase: G6PD (129346155); hexose-6-phosphate dehydrogenase: H6PD (129344813). Alternatively: beta-D-Glucose 6-phosphate + NAD+ <=> D-Glucono-1,5-lactone 6-phosphate + NADH + H+ (R10907, EC 1.1.1.363). Catalysed by glucose-6-phosphate 1-dehydrogenase: G6PD.
2. D-Glucono-1,5-lactone 6-phosphate => 6-Phospho-D-gluconate. D-Glucono-1,5-lactone 6-phosphate + H2O <=> 6-Phospho-D-gluconate (R02035, EC 3.1.1.31). Catalysed by 6-phosphogluconolactonase: PGLS (129346251); hexose-6-phosphate dehydrogenase: H6PD.
3. 6-Phospho-D-gluconate => D-Ribulose 5-phosphate. 6-Phospho-D-gluconate + NADP+ <=> D-Ribulose 5-phosphate + CO2 + NADPH + H+ (R01528, EC 1.1.1.44). Catalysed by 6-phosphogluconate dehydrogenase: PGD (129344481). Alternatively: 6-Phospho-D-gluconate + NAD+ <=> D-Ribulose 5-phosphate + CO2 + NADH + H+ (R10221, EC 1.1.1.343). Catalysed by 6-phosphogluconate dehydrogenase: PGD.
4. D-Ribulose 5-phosphate <=> D-Xylulose 5-phosphate (R01529, EC 5.1.3.1). Catalysed by ribulose-phosphate 3-epimerase: RPE (129325249).
5. From the product of step 3: D-Ribulose 5-phosphate <=> D-Ribose 5-phosphate. D-Ribose 5-phosphate <=> D-Ribulose 5-phosphate (R01056, EC 5.3.1.6). Catalysed by ribose 5-phosphate isomerase A: RPIA (129337418).
6. D-Ribose 5-phosphate + D-Xylulose 5-phosphate <=> Sedoheptulose 7-phosphate + D-Glyceraldehyde 3-phosphate. Sedoheptulose 7-phosphate + D-Glyceraldehyde 3-phosphate <=> D-Ribose 5-phosphate + D-Xylulose 5-phosphate (R01641, EC 2.2.1.1). Catalysed by transketolase: TKT (129329294), TKTL1 (129346243).
7. Sedoheptulose 7-phosphate + D-Glyceraldehyde 3-phosphate <=> D-Erythrose 4-phosphate + D-Fructose 6-phosphate (R08575, EC 2.2.1.2). Catalysed by transaldolase: TALDO1 (129324278).
8. D-Erythrose 4-phosphate + D-Xylulose 5-phosphate <=> D-Fructose 6-phosphate + D-Glyceraldehyde 3-phosphate. D-Fructose 6-phosphate + D-Glyceraldehyde 3-phosphate <=> D-Erythrose 4-phosphate + D-Xylulose 5-phosphate (R01067, EC 2.2.1.1). Catalysed by transketolase: TKT, TKTL1.
9. D-Fructose 6-phosphate <=> alpha-D-Glucose 6-phosphate. alpha-D-Glucose 6-phosphate <=> D-Fructose 6-phosphate (R13199, EC 5.3.1.9). Catalysed by glucose-6-phosphate isomerase: GPI (129343927).
10. alpha-D-Glucose 6-phosphate <=> beta-D-Glucose 6-phosphate (R02739, EC 5.3.1.9). Catalysed by glucose-6-phosphate isomerase: GPI.

Glycolysis (Embden-Meyerhof pathway), glucose => pyruvate (module M00001, complete in this genome):
1. alpha-D-Glucose => alpha-D-Glucose 6-phosphate. ATP + alpha-D-Glucose <=> ADP + alpha-D-Glucose 6-phosphate (R01786, EC 2.7.1.1, 2.7.1.2). Catalysed by hexokinase: HK3 (129327614), HK1 (129332164), 129332165, 129342029; glucokinase: GCK (129342642). Alternatively: alpha-D-Glucose + ADP <=> alpha-D-Glucose 6-phosphate + AMP (R09085, EC 2.7.1.147). Catalysed by ADP-dependent glucokinase: ADPGK (129345228).
2. alpha-D-Glucose 6-phosphate <=> D-Fructose 6-phosphate. Reaction R13199 (GPI), as in step 9 of module M00004.
3. D-Fructose 6-phosphate => D-Fructose 1,6-bisphosphate. ATP + D-Fructose 6-phosphate <=> ADP + D-Fructose 1,6-bisphosphate (R00756, EC 2.7.1.11). Catalysed by 6-phosphofructokinase 1: PFKL (129331958), PFKP (129337899), 129346129.
4. D-Fructose 1,6-bisphosphate <=> Glycerone phosphate + D-Glyceraldehyde 3-phosphate (R01068, EC 4.1.2.13). Catalysed by fructose-bisphosphate aldolase, class I: 129326135, ALDOB (129334546), ALDOA (129338576), ALDOC (129344695).
5. Glycerone phosphate <=> D-Glyceraldehyde 3-phosphate. D-Glyceraldehyde 3-phosphate <=> Glycerone phosphate (R01015, EC 5.3.1.1). Catalysed by triosephosphate isomerase (TIM): TPI1 (129345708).
6. D-Glyceraldehyde 3-phosphate <=> 3-Phospho-D-glyceroyl phosphate. D-Glyceraldehyde 3-phosphate + Orthophosphate + NAD+ <=> 3-Phospho-D-glyceroyl phosphate + NADH + H+ (R01061, EC 1.2.1.12). Catalysed by glyceraldehyde 3-phosphate dehydrogenase (phosphorylating): GAPDH (129345357).
7. 3-Phospho-D-glyceroyl phosphate <=> 3-Phospho-D-glycerate. ATP + 3-Phospho-D-glycerate <=> ADP + 3-Phospho-D-glyceroyl phosphate (R01512, EC 2.7.2.3). Catalysed by phosphoglycerate kinase: PGK1 (129341432).
8. 3-Phospho-D-glycerate <=> 2-Phospho-D-glycerate. 2-Phospho-D-glycerate <=> 3-Phospho-D-glycerate (R01518, EC 5.4.2.11). Catalysed by 2,3-bisphosphoglycerate-dependent phosphoglycerate mutase: PGAM1 (129332583), PGAM2 (129342439).
9. 2-Phospho-D-glycerate <=> Phosphoenolpyruvate. 2-Phospho-D-glycerate <=> Phosphoenolpyruvate + H2O (R00658, EC 4.2.1.11). Catalysed by enolase 1/2/3: ENO3 (129340386), ENO1 (129344507), ENO2 (129345614); enolase 4: ENO4 (129332689).
10. Phosphoenolpyruvate => Pyruvate. ATP + Pyruvate <=> ADP + Phosphoenolpyruvate (R00200, EC 2.7.1.40). Catalysed by pyruvate kinase: PKM (129345191); pyruvate kinase isozymes R/L: PKLR (129339682).

Citrate cycle (TCA cycle, Krebs cycle) (module M00009, complete in this genome):
1. Acetyl-CoA + Oxaloacetate <=> Citrate. Citrate + CoA <=> Acetyl-CoA + H2O + Oxaloacetate (R00351, EC 2.3.3.1). Catalysed by citrate synthase: CS (129327444).
2. Citrate => Isocitrate. Citrate <=> cis-Aconitate + H2O (R01325, EC 4.2.1.3). Catalysed by aconitate hydratase: ACO1 (129334782), ACO2 (129335691). Then: Isocitrate <=> cis-Aconitate + H2O (R01900, EC 4.2.1.3). Catalysed by aconitate hydratase: ACO1, ACO2. Alternatively: Citrate <=> Isocitrate (R01324, EC 4.2.1.3). Catalysed by aconitate hydratase: ACO1, ACO2.
3. Isocitrate => 2-Oxoglutarate. Isocitrate + NADP+ <=> Oxalosuccinate + NADPH + H+ (R01899, EC 1.1.1.42). Catalysed by isocitrate dehydrogenase: IDH1 (129323871), IDH2 (129345444). Then: Oxalosuccinate <=> 2-Oxoglutarate + CO2 (R00268, EC 1.1.1.42). Catalysed by isocitrate dehydrogenase: IDH1, IDH2. Alternatively: Isocitrate + NADP+ <=> 2-Oxoglutarate + CO2 + NADPH + H+ (R00267, EC 1.1.1.42). Catalysed by isocitrate dehydrogenase: IDH1, IDH2. Alternatively: Isocitrate + NAD+ <=> 2-Oxoglutarate + CO2 + NADH + H+ (R00709, EC 1.1.1.41). Catalysed by isocitrate dehydrogenase (NAD+): IDH3B (129336870), IDH3A (129345668), 129346359, 129346390.
4. 2-Oxoglutarate + Enzyme N6-(lipoyl)lysine => [Dihydrolipoyllysine-residue succinyltransferase] S-succinyldihydrolipoyllysine. 2-Oxoglutarate + Thiamin diphosphate <=> 3-Carboxy-1-hydroxypropyl-ThPP + CO2 (R00621, EC 1.2.4.2). Catalysed by 2-oxoglutarate dehydrogenase E1 component: OGDHL (129332790), OGDH (129342649). Then: 3-Carboxy-1-hydroxypropyl-ThPP + Enzyme N6-(lipoyl)lysine <=> [Dihydrolipoyllysine-residue succinyltransferase] S-succinyldihydrolipoyllysine + Thiamin diphosphate (R03316, EC 1.2.4.2). Catalysed by 2-oxoglutarate dehydrogenase E1 component: OGDHL, OGDH. Alternatively: 2-Oxoglutarate + Enzyme N6-(lipoyl)lysine <=> [Dihydrolipoyllysine-residue succinyltransferase] S-succinyldihydrolipoyllysine + CO2 (R01700, EC 1.2.4.2). Catalysed by 2-oxoglutarate dehydrogenase E1 component: OGDHL, OGDH.
5. [Dihydrolipoyllysine-residue succinyltransferase] S-succinyldihydrolipoyllysine => Succinyl-CoA + Enzyme N6-(dihydrolipoyl)lysine. Succinyl-CoA + Enzyme N6-(dihydrolipoyl)lysine <=> CoA + [Dihydrolipoyllysine-residue succinyltransferase] S-succinyldihydrolipoyllysine (R02570, EC 2.3.1.61). Catalysed by 2-oxoglutarate dehydrogenase E2 component (dihydrolipoamide succinyltransferase): DLST (129323819).
6. Enzyme N6-(dihydrolipoyl)lysine => Enzyme N6-(lipoyl)lysine. Enzyme N6-(dihydrolipoyl)lysine + NAD+ <=> Enzyme N6-(lipoyl)lysine + NADH + H+ (R07618, EC 1.8.1.4). Catalysed by dihydrolipoyl dehydrogenase: DLD (129336106).
7. Succinyl-CoA <=> Succinate. GTP + Succinate + CoA <=> GDP + Orthophosphate + Succinyl-CoA (R00432, EC 6.2.1.4). Catalysed by succinyl-CoA synthetase alpha subunit: 129325643, SUCLG1 (129336990); succinyl-CoA synthetase beta subunit: SUCLG2 (129328980), SUCLA2 (129335410), 129337382. Alternatively: ITP + Succinate + CoA <=> IDP + Orthophosphate + Succinyl-CoA (R00727, EC 6.2.1.4). Catalysed by succinyl-CoA synthetase alpha subunit: 129325643, SUCLG1; succinyl-CoA synthetase beta subunit: SUCLG2, SUCLA2, 129337382.
8. Succinate <=> Fumarate. Quinone + Succinate <=> Hydroquinone + Fumarate (R02164, EC 1.3.5.1). Catalysed by succinate dehydrogenase (ubiquinone) flavoprotein subunit: SDHA (129337552); succinate dehydrogenase (ubiquinone) iron-sulfur subunit: SDHB (129327168); succinate dehydrogenase (ubiquinone) cytochrome b560 subunit: SDHC (129325485); succinate dehydrogenase (ubiquinone) membrane anchor subunit: SDHD (129342292).
9. Fumarate <=> (S)-Malate. (S)-Malate <=> Fumarate + H2O (R01082, EC 4.2.1.2). Catalysed by fumarate hydratase, class II: FH (129337426).
10. (S)-Malate <=> Oxaloacetate. (S)-Malate + NAD+ <=> Oxaloacetate + NADH + H+ (R00342, EC 1.1.1.37). Catalysed by malate dehydrogenase: MDH1 (129337274); malate dehydrogenase: MDH2 (129345078).

Glycine cleavage system (module M00621, complete in this genome):
1. Glycine + Lipoylprotein <=> [Protein]-S8-aminomethyldihydrolipoyllysine + CO2 (R03425, EC 1.4.4.2). Catalysed by glycine cleavage system P protein (glycine dehydrogenase): GLDC (129334485).
2. [Protein]-S8-aminomethyldihydrolipoyllysine + Tetrahydrofolate <=> Dihydrolipoylprotein + 5,10-Methylenetetrahydrofolate + Ammonia (R04125, EC 2.1.2.10). Catalysed by glycine cleavage system T protein (aminomethyltransferase): AMT (129328831).
3. Dihydrolipoylprotein => Lipoylprotein. Dihydrolipoylprotein + NAD+ <=> Lipoylprotein + NADH + H+ (R03815, EC 1.8.1.4). Catalysed by dihydrolipoyl dehydrogenase: DLD.
4. From the substrate of step 2: Glycine + Tetrahydrofolate => Ammonia + 5,10-Methylenetetrahydrofolate. Glycine + Tetrahydrofolate + NAD+ <=> 5,10-Methylenetetrahydrofolate + Ammonia + CO2 + NADH + H+ (R01221, EC 1.4.1.27). Catalysed by glycine cleavage system P protein (glycine dehydrogenase): GLDC; dihydrolipoyl dehydrogenase: DLD; glycine cleavage system T protein (aminomethyltransferase): AMT; glycine cleavage system H protein: GCSH (129344010).

Serine biosynthesis, glycerate-3P => serine (module M00020, complete in this genome):
1. 3-Phospho-D-glycerate => 3-Phosphonooxypyruvate. 3-Phospho-D-glycerate + NAD+ <=> 3-Phosphonooxypyruvate + NADH + H+ (R01513, EC 1.1.1.95). Catalysed by D-3-phosphoglycerate dehydrogenase / 2-oxoglutarate reductase: PHGDH (129330287).
2. 3-Phosphonooxypyruvate => O-Phospho-L-serine. O-Phospho-L-serine + 2-Oxoglutarate <=> 3-Phosphonooxypyruvate + L-Glutamate (R04173, EC 2.6.1.52). Catalysed by phosphoserine aminotransferase: 129324436, PSAT1 (129334486).
3. O-Phospho-L-serine => L-Serine. O-Phospho-L-serine + H2O <=> L-Serine + Orthophosphate (R00582, EC 3.1.3.3). Catalysed by phosphoserine phosphatase: PSPH (129344625).

Propanoyl-CoA metabolism, propanoyl-CoA => succinyl-CoA (module M00741, complete in this genome):
1. Propanoyl-CoA => (S)-Methylmalonyl-CoA. ATP + Propanoyl-CoA + HCO3- <=> ADP + Orthophosphate + (S)-Methylmalonyl-CoA (R01859, EC 6.4.1.3). Catalysed by propionyl-CoA carboxylase alpha subunit: PCCA (129325661); propionyl-CoA carboxylase beta subunit: PCCB (129331924).
2. (S)-Methylmalonyl-CoA => (R)-Methylmalonyl-CoA. (R)-Methylmalonyl-CoA <=> (S)-Methylmalonyl-CoA (R02765, EC 5.1.99.1). Catalysed by methylmalonyl-CoA/ethylmalonyl-CoA epimerase: MCEE (129345479).
3. (R)-Methylmalonyl-CoA <=> Succinyl-CoA (R00833, EC 5.4.99.2). Catalysed by methylmalonyl-CoA mutase: MMUT (129335868).

Reductive pentose phosphate cycle (Calvin cycle) (module M00165, partly present):
1. CO2 + D-Ribulose 1,5-bisphosphate => 3-Phospho-D-glycerate. Reaction R00024. No gene is listed for this step.
2. 3-Phospho-D-glycerate <=> 3-Phospho-D-glyceroyl phosphate. Reaction R01512 (PGK1), as in step 7 of module M00001.
3. 3-Phospho-D-glyceroyl phosphate <=> D-Glyceraldehyde 3-phosphate. Reaction R01061 (GAPDH), as in step 6 of module M00001.
4. D-Glyceraldehyde 3-phosphate <=> Glycerone phosphate. Reaction R01015 (TPI1), as in step 5 of module M00001.
5. D-Glyceraldehyde 3-phosphate + Glycerone phosphate <=> D-Fructose 1,6-bisphosphate. Reaction R01068 (129326135, ALDOB, ALDOA, ALDOC), as in step 4 of module M00001.
6. D-Fructose 1,6-bisphosphate => D-Fructose 6-phosphate. D-Fructose 1,6-bisphosphate + H2O <=> D-Fructose 6-phosphate + Orthophosphate (R00762, EC 3.1.3.11). Catalysed by fructose-1,6-bisphosphatase I: 129334284, 129335202.
7. D-Fructose 6-phosphate + D-Glyceraldehyde 3-phosphate <=> D-Erythrose 4-phosphate + D-Xylulose 5-phosphate. Reaction R01067 (TKT, TKTL1), as in step 8 of module M00004.
8. D-Erythrose 4-phosphate + Glycerone phosphate => Sedoheptulose 1,7-bisphosphate. Sedoheptulose 1,7-bisphosphate <=> Glycerone phosphate + D-Erythrose 4-phosphate (R01829, EC 4.1.2.13). Catalysed by fructose-bisphosphate aldolase, class I: 129326135, ALDOB, ALDOA, ALDOC.
9. From the product of step 7: D-Erythrose 4-phosphate + D-Fructose 6-phosphate <=> Sedoheptulose 7-phosphate + D-Glyceraldehyde 3-phosphate. Reaction R08575 (TALDO1), as in step 7 of module M00004.
10. From the product of step 8: Sedoheptulose 1,7-bisphosphate => Sedoheptulose 7-phosphate. Reaction R01845. No gene is listed for this step.
11. Sedoheptulose 7-phosphate + D-Glyceraldehyde 3-phosphate <=> D-Ribose 5-phosphate + D-Xylulose 5-phosphate. Reaction R01641 (TKT, TKTL1), as in step 6 of module M00004.
12. D-Ribose 5-phosphate <=> D-Ribulose 5-phosphate. Reaction R01056 (RPIA), as in step 5 of module M00004.
13. From the product of step 11: D-Xylulose 5-phosphate <=> D-Ribulose 5-phosphate. Reaction R01529 (RPE), as in step 4 of module M00004.
14. D-Ribulose 5-phosphate => D-Ribulose 1,5-bisphosphate. Reaction R01523. No gene is listed for this step.

Photorespiration (module M00532, partly present):
1. D-Ribulose 1,5-bisphosphate => 2-Phosphoglycolate + 3-Phospho-D-glycerate. Reaction R03140. No gene is listed for this step.
2. 2-Phosphoglycolate => Glycolate. 2-Phosphoglycolate + H2O <=> Glycolate + Orthophosphate (R01334, EC 3.1.3.18). Catalysed by phosphoglycolate phosphatase: PGP (129340095).
3. Glycolate + Oxygen <=> Glyoxylate + Hydrogen peroxide (R00475, EC 1.1.3.15). Catalysed by (S)-2-hydroxy-acid oxidase: HAO1 (129344039), HAO2 (129345398).
4. Hydrogen peroxide => Oxygen. 2 Hydrogen peroxide <=> Oxygen + 2 H2O (R00009, EC 1.11.1.6). Catalysed by catalase: CAT (129324248).
5. From the product of step 3: Glyoxylate + L-Glutamate => 2-Oxoglutarate + Glycine. Glycine + 2-Oxoglutarate <=> Glyoxylate + L-Glutamate (R00372, EC 2.6.1.44). Catalysed by alanine-glyoxylate transaminase / (R)-3-amino-2-methylpropionate-pyruvate transaminase: AGXT2 (129334440); alanine-glyoxylate transaminase / serine-glyoxylate transaminase / serine-pyruvate transaminase: AGXT (129332413).
  Alternative to step 5: Glyoxylate => Glycine. L-Alanine + Glyoxylate <=> Pyruvate + Glycine (R00369, EC 2.6.1.44). Catalysed by alanine-glyoxylate transaminase / (R)-3-amino-2-methylpropionate-pyruvate transaminase: AGXT2; alanine-glyoxylate transaminase / serine-glyoxylate transaminase / serine-pyruvate transaminase: AGXT.
6. Glycine => L-Serine. 5,10-Methylenetetrahydrofolate + Glycine + H2O <=> Tetrahydrofolate + L-Serine (R00945, EC 2.1.2.1). Catalysed by glycine hydroxymethyltransferase: SHMT1 (129340660), SHMT2 (129346367).
7. L-Serine + Glyoxylate <=> Hydroxypyruvate + Glycine (R00588, EC 2.6.1.45). Catalysed by alanine-glyoxylate transaminase / serine-glyoxylate transaminase / serine-pyruvate transaminase: AGXT.
8. Hydroxypyruvate => D-Glycerate. Reaction R01388 or R01392. No gene is listed for this step.
9. D-Glycerate => 3-Phospho-D-glycerate. Reaction R01514. No gene is listed for this step.
10. From the product of step 7: Glycine => Ammonia. Reaction R01221 (GLDC, DLD, AMT, GCSH), as in step 4 of module M00621.

Malonate semialdehyde pathway, propanoyl-CoA => acetyl-CoA (module M00013, partly present):
1. Propanoyl-CoA => Propenoyl-CoA. Electron-transferring flavoprotein + Propanoyl-CoA <=> Reduced electron-transferring flavoprotein + Propenoyl-CoA (R04432, EC 1.3.8.1). Catalysed by butyryl-CoA dehydrogenase: ACADS (129341228). Alternatively: Propanoyl-CoA + Oxygen <=> Propenoyl-CoA + Hydrogen peroxide (R12356, EC 1.3.3.6). Catalysed by acyl-CoA oxidase: ACOX1 (129327559), ACOX3 (129343296).
2. Propenoyl-CoA => 3-Hydroxypropionyl-CoA. 3-Hydroxypropionyl-CoA <=> Propenoyl-CoA + H2O (R03045, EC 4.2.1.17). Catalysed by enoyl-CoA hydratase: ECHS1 (129332188).
3. 3-Hydroxypropionyl-CoA => 3-Hydroxypropanoate. 3-Hydroxypropanoate + CoA <=> 3-Hydroxypropionyl-CoA + H2O (R03158, EC 3.1.2.4). Catalysed by 3-hydroxyisobutyryl-CoA hydrolase: HIBCH (129325303).
4. 3-Hydroxypropanoate => 3-Oxopropanoate. Reaction R01608. No gene is listed for this step.
5. 3-Oxopropanoate => Acetyl-CoA. 3-Oxopropanoate + CoA + NAD+ <=> Acetyl-CoA + CO2 + NADH + H+ (R00705, EC 1.2.1.18, 1.2.1.27). Catalysed by malonate-semialdehyde dehydrogenase (acetylating) / methylmalonate-semialdehyde dehydrogenase: ALDH6A1 (129324131). Alternatively: 3-Oxopropanoate + CoA + NADP+ <=> Acetyl-CoA + CO2 + NADPH + H+ (R00706, EC 1.2.1.18). Catalysed by malonate-semialdehyde dehydrogenase (acetylating) / methylmalonate-semialdehyde dehydrogenase: ALDH6A1.

C4-dicarboxylic acid cycle, NAD - malic enzyme type (module M00171, partly present):
1. Phosphoenolpyruvate => Oxaloacetate. Reaction R00345. No gene is listed for this step.
2. Oxaloacetate <=> L-Aspartate. L-Aspartate + 2-Oxoglutarate <=> Oxaloacetate + L-Glutamate (R00355, EC 2.6.1.1). Catalysed by aspartate aminotransferase, cytoplasmic: GOT1 (129332810), GOT1L1 (129342486); aspartate aminotransferase, mitochondrial: GOT2 (129343920).
3. L-Aspartate <=> Oxaloacetate. Reaction R00355 (GOT1, GOT1L1, GOT2), as in step 2 of module M00171.
4. Oxaloacetate <=> (S)-Malate. Reaction R00342 (MDH1, MDH2), as in step 10 of module M00009.
5. (S)-Malate <=> Pyruvate. (S)-Malate + NAD+ <=> Pyruvate + CO2 + NADH + H+ (R00214, EC 1.1.1.38). Catalysed by malate dehydrogenase (oxaloacetate-decarboxylating): ME2 (129334715).
6. Pyruvate <=> L-Alanine. L-Alanine + 2-Oxoglutarate <=> Pyruvate + L-Glutamate (R00258, EC 2.6.1.2). Catalysed by alanine transaminase: GPT (129333367), GPT2 (129344135).
7. L-Alanine <=> Pyruvate. Reaction R00258 (GPT, GPT2), as in step 6 of module M00171.
8. Pyruvate => Phosphoenolpyruvate. Reaction R00206. No gene is listed for this step.

Further reactions:
  Crotonoyl-CoA <=> (S)-3-Hydroxybutanoyl-CoA. (S)-3-Hydroxybutanoyl-CoA <=> Crotonoyl-CoA + H2O (R03026, EC 4.2.1.17). Catalysed by enoyl-CoA hydratase: ECHS1.
  Acetoacetyl-CoA <=> Acetyl-CoA. 2 Acetyl-CoA <=> CoA + Acetoacetyl-CoA (R00238, EC 2.3.1.9). Catalysed by acetyl-CoA C-acetyltransferase: ACAT2 (129323570), ACAT1 (129325535).
  (2S)-Ethylmalonyl-CoA <=> (2R)-Ethylmalonyl-CoA (R09979, EC 5.1.99.1). Catalysed by methylmalonyl-CoA/ethylmalonyl-CoA epimerase: MCEE.
  Pyruvate => Oxaloacetate. ATP + Pyruvate + HCO3- <=> ADP + Orthophosphate + Oxaloacetate (R00344, EC 6.4.1.1). Catalysed by pyruvate carboxylase: PC (129338308).
  D-Glycerate => 2-Phospho-D-glycerate. D-Glycerate + ATP <=> 2-Phospho-D-glycerate + ADP (R08572, EC 2.7.1.165). Catalysed by glycerate 2-kinase: GLYCTK (129326948).
  Acetate => Acetyl-CoA. ATP + Acetate + CoA <=> AMP + Diphosphate + Acetyl-CoA (R00235, EC 6.2.1.1). Catalysed by acetyl-CoA synthetase: 129323761, ACSS2 (129329645), ACSS1 (129342097).
  Glycerone => Glycerone phosphate. ATP + Glycerone <=> ADP + Glycerone phosphate (R01011, EC 2.7.1.29). Catalysed by triose/dihydroxyacetone kinase / FAD-AMP lyase (cyclizing): TKFC (129324094).
  (S)-Malate <=> Pyruvate + CO2. (S)-Malate + NADP+ <=> Pyruvate + CO2 + NADPH + H+ (R00216, EC 1.1.1.40). Catalysed by malate dehydrogenase (oxaloacetate-decarboxylating)(NADP+): ME3 (129325745), ME1 (129343415).
  D-Ribose 5-phosphate <=> 5-Phospho-alpha-D-ribose 1-diphosphate. ATP + D-Ribose 5-phosphate <=> AMP + 5-Phospho-alpha-D-ribose 1-diphosphate (R01049, EC 2.7.6.1). Catalysed by ribose-phosphate pyrophosphokinase: PRPS2 (129325565), PRPS1 (129341671).
  2-Oxoglutarate <=> L-Glutamate. L-Glutamate + NADP+ + H2O <=> 2-Oxoglutarate + Ammonia + NADPH + H+ (R00248, EC 1.4.1.3). Catalysed by glutamate dehydrogenase (NAD(P)+): GLUD1 (129332761).
  Pyruvate => Acetyl-CoA. Pyruvate + CoA + NAD+ <=> Acetyl-CoA + CO2 + NADH + H+ (R00209, EC 1.2.1.104). Catalysed by pyruvate dehydrogenase E1 component subunit alpha: PDHA1 (129326699); pyruvate dehydrogenase E1 component subunit beta: PDHB (129328997); dihydrolipoyl dehydrogenase: DLD; pyruvate dehydrogenase E2 component (dihydrolipoyllysine-residue acetyltransferase): DLAT (129342174).
  Butanoyl-CoA => Crotonoyl-CoA. Butanoyl-CoA + FAD <=> FADH2 + Crotonoyl-CoA (R01175, EC 1.3.3.6, 1.3.8.1). Catalysed by acyl-CoA oxidase: ACOX1, ACOX3; butyryl-CoA dehydrogenase: ACADS.
  2-Oxoglutarate => Succinyl-CoA. 2-Oxoglutarate + CoA + NAD+ <=> Succinyl-CoA + CO2 + NADH + H+ (R08549, EC 1.2.1.105). Catalysed by 2-oxoglutarate dehydrogenase E1 component: OGDHL, OGDH; dihydrolipoyl dehydrogenase: DLD; 2-oxoglutarate dehydrogenase E2 component (dihydrolipoamide succinyltransferase): DLST.
  alpha-D-Glucose 6-phosphate <=> beta-D-Fructose 6-phosphate (R02740, EC 5.3.1.9). Catalysed by glucose-6-phosphate isomerase: GPI.
  L-Serine => Ammonia + Pyruvate. L-Serine <=> Pyruvate + Ammonia (R00220, EC 4.3.1.17, 4.3.1.19). Catalysed by threonine dehydratase: 129332392; L-serine/L-threonine ammonia-lyase: 129340865, 129341637.
  Ammonia => Carbamoyl phosphate. 2 ATP + Ammonia + CO2 + H2O <=> 2 ADP + Orthophosphate + Carbamoyl phosphate (R00149, EC 6.3.4.16). Catalysed by carbamoyl-phosphate synthase (ammonia): CPS1 (129324191).
  D-Gluconic acid => 6-Phospho-D-gluconate. ATP + D-Gluconic acid <=> ADP + 6-Phospho-D-gluconate (R01737, EC 2.7.1.12). Catalysed by gluconokinase: IDNK (129334632).
  Formaldehyde => Formate. S-Formylglutathione + H2O <=> Formate + Glutathione (R00527, EC 3.1.2.12). Catalysed by S-formylglutathione hydrolase: ESD (129330389).
  Formaldehyde => Formate. S-(Hydroxymethyl)glutathione + NAD+ <=> S-Formylglutathione + NADH + H+ (R06983, EC 1.1.1.284). Catalysed by S-(hydroxymethyl)glutathione dehydrogenase / alcohol dehydrogenase: 129336713.
  D-Glucono-1,5-lactone => D-Gluconic acid. D-Glucono-1,5-lactone + H2O <=> D-Gluconic acid (R01519, EC 3.1.1.17). Catalysed by gluconolactonase: 129325734, 129325939.

Modules complete in this genome:
  Serine biosynthesis, glycerate-3P => serine (M00020)
  Citrate cycle, first carbon oxidation, oxaloacetate => 2-oxoglutarate (M00010)
  Citrate cycle, second carbon oxidation, 2-oxoglutarate => oxaloacetate (M00011)
  Glycolysis, core module involving three-carbon compounds (M00002)
  Pentose phosphate pathway (Pentose phosphate cycle) (M00004)
  PRPP biosynthesis, ribose-5P => PRPP (M00005)
  Pentose phosphate pathway, oxidative phase, glucose-6P => ribulose-5P (M00006)
  Glycolysis (Embden-Meyerhof pathway), glucose => pyruvate (M00001)
  Pentose phosphate pathway, non-oxidative phase, fructose-6P => ribose-5P (M00007)
  Citrate cycle (TCA cycle, Krebs cycle) (M00009)
  Propanoyl-CoA metabolism, propanoyl-CoA => succinyl-CoA (M00741)
  Glycine cleavage system (M00621)
  Pyruvate oxidation, pyruvate => acetyl-CoA (M00307)
